Shewanella_sediminis_HAW-EB3_SEED_model (yw595/SEED): dTDP-rhamnose synthesis
Organism: Shewanella sediminis
4 reactions and 8 genes.

reaction | equation | compartment | EC | gene rule | PMID
dTTP:alpha-D-glucose-1-phosphate thymidylyltransferase | Glucose-1-phosphate + TTP ⇌ PPi + dTDPglucose | cytosol | 2.7.7.33 | (peg.2610) or (peg.2659) or (peg.859) | -
dTDPglucose 4,6-hydro-lyase | dTDPglucose → H2O + dTDP-4-oxo-6-deoxy-D-glucose | cytosol | 4.2.1.46 | (peg.2641) or (peg.98) | -
dTDP-4-dehydro-6-deoxy-D-glucose 3,5-epimerase | dTDP-4-oxo-6-deoxy-D-glucose ⇌ dTDP-4-oxo-L-rhamnose | cytosol | 5.1.3.13 | peg.2658 | -
dTDP-6-deoxy-L-mannose:NADP+ 4-oxidoreductase | NADP + dTDP-rhamnose ⇌ NADPH + H+ + dTDP-4-oxo-L-rhamnose | cytosol | 1.1.1.133 | (peg.2657) or (peg.97) | -